One subsystem of 1496.6005.PATRIC.KEGGprot.bhi (csbl/cdifficile_diet_interactions), a genome-scale metabolic model of an organism or community that the file does not name: 4 reactions and 4 genes.
The model file names no subsystems; reactions are grouped by the subsystem or pathway that their identifiers have in BiGG, VMH, KEGG or MetaCyc, so a group may be only a fragment of its pathway.
Identifiers like cdc:CD196_2518 are KEGG genes, often of other species, which seem to stand in for this genome's matching genes.

1. Butanoyl-CoA:acetoacetate CoA-transferase, EC 2.8.3.9
   Acetoacetate + Butyryl-CoA <=> Butyrate + Acetoacetyl-CoA  (cytosol)
   Genes: cdc:CD196_2518 or cdf:CD630_26780

2. 2,5-Diaminohexanoate:NAD+ oxidoreductase (deaminating), EC 1.4.1.12
   2,5-Diaminohexanoate + H2O + NAD <=> 2-Amino-5-oxohexanoate + NADH + NH3 + H+  (cytosol)
   Genes: cdc:CD196_0399

3. 2,5-Diaminohexanoate:NADP+ oxidoreductase (deaminating), EC 1.4.1.12
   H2O + NADP + 2,5-Diaminohexanoate <=> NADPH + NH3 + H+ + 2-Amino-5-oxohexanoate  (cytosol)
   Genes: cdc:CD196_0399

4. L-Lysine 2,3-aminomutase, EC 5.4.3.2
   L-Lysine <=> L-beta-Lysine  (cytosol)
   Genes: tli:Tlie_1391

Genes: cdc:CD196_2518, cdf:CD630_26780, cdc:CD196_0399, tli:Tlie_1391

Subsystem: Lysine degradation